One subsystem of GCF_964249565.1 (pascalaldo/bigg_models_data), a genome-scale metabolic model of an organism or community that the file does not name: 8 reactions and 15 genes.
The model file names no subsystems; reactions are grouped by the subsystem or pathway that their identifiers have in BiGG, VMH, KEGG or MetaCyc, so a group may be only a fragment of its pathway.

- ATP + D-Galactose => ADP + D-Galactose 6-phosphate + H+ in the cytosol. A6PAG, encoded by CLOINNGCF_964249565_05980.
- ATP + Beta D-Galactose => ADP + D-Galactose 6-phosphate + H+ in the cytosol. A6PAG2, encoded by CLOINNGCF_964249565_05980.
- CTP + D-Fructose 6-phosphate => CDP + D-Fructose 1,6-bisphosphate + H+ in the cytosol. CD6P, encoded by CLOINNGCF_964249565_16165.
- D-Fructose 1-phosphate <=> Dihydroxyacetone phosphate + D-Glyceraldehyde in the cytosol. D Fructose 1 phosphate D glyceraldehyde 3 phosphate lyase (EC 4.1.2.13), encoded by CLOINNGCF_964249565_02870 or CLOINNGCF_964249565_03030 or CLOINNGCF_964249565_13735 or CLOINNGCF_964249565_15710 or CLOINNGCF_964249565_16050 or CLOINNGCF_964249565_16105 or CLOINNGCF_964249565_17230. Rhea 30851, 30852; KEGG R02568; MetaNetX MNXR99460.
- D-Fructose 6-phosphate + ITP => D-Fructose 1,6-bisphosphate + H+ + IDP in the cytosol. ID6P, encoded by CLOINNGCF_964249565_16165.
- GTP + H+ + D-Mannose 1-phosphate => GDP-D-mannose + Diphosphate in the cytosol. Mannose 1 phosphate guanylyltransferase (EC 2.7.7.13), encoded by CLOINNGCF_964249565_09100. Rhea 15229, 15230; KEGG R00885; MetaNetX MNXR101375.
- NAD+ + D-Sorbitol => D-Fructose + H+ + NADH in the cytosol. D sorbitol dehydrogenase  D fructose producing (EC 1.1.1.14, 1.1.1.15), encoded by CLOINNGCF_964249565_02555 or CLOINNGCF_964249565_02830 or CLOINNGCF_964249565_02845 or CLOINNGCF_964249565_17105 or CLOINNGCF_964249565_19880. Rhea 33031, 33032; KEGG R00875; MetaNetX MNXR104283.
- D-Fructose 6-phosphate + UTP => D-Fructose 1,6-bisphosphate + H+ + UDP in the cytosol. UTP:D-fructose-6-phosphate 1-phosphotransferase EC:2.7.1.11, encoded by CLOINNGCF_964249565_16165. MetaNetX MNXR105312.

Subsystem: Fructose and mannose metabolism